A KEGG organism pathway
Organism: Bacillus subtilis subsp. subtilis OH 131.1 (Prokaryotes > Bacteria > Bacilli > Bacillus)
Projected from a reference pathway through KEGG orthologs, so not all of it need apply to this organism.

Reaction sequence 1 (genes listed for only part of it):
1. CO2 + D-Ribulose 1,5-bisphosphate => 3-Phospho-D-glycerate. Reaction R00024. No gene is listed for this step.
2. 3-Phospho-D-glycerate => 3-Phospho-D-glyceroyl phosphate. ATP + 3-Phospho-D-glycerate <=> ADP + 3-Phospho-D-glyceroyl phosphate (R01512, EC 2.7.2.3). Catalysed by phosphoglycerate kinase: pgk (Q433_18580).
3. 3-Phospho-D-glyceroyl phosphate => D-Glyceraldehyde 3-phosphate. D-Glyceraldehyde 3-phosphate + Orthophosphate + NAD+ <=> 3-Phospho-D-glyceroyl phosphate + NADH + H+ (R01061, EC 1.2.1.12, 1.2.1.59). Catalysed by glyceraldehyde 3-phosphate dehydrogenase (phosphorylating): Q433_18595; glyceraldehyde-3-phosphate dehydrogenase (NAD(P)+) (phosphorylating): Q433_15715. Alternatively: D-Glyceraldehyde 3-phosphate + Orthophosphate + NADP+ <=> 3-Phospho-D-glyceroyl phosphate + NADPH + H+ (R01063, EC 1.2.1.59). Catalysed by glyceraldehyde-3-phosphate dehydrogenase (NAD(P)+) (phosphorylating): Q433_15715.
4. D-Glyceraldehyde 3-phosphate <=> Glycerone phosphate (R01015, EC 5.3.1.1). Catalysed by triosephosphate isomerase (TIM): tpiA (Q433_18575).
5. D-Glyceraldehyde 3-phosphate + Glycerone phosphate => D-Fructose 1,6-bisphosphate. D-Fructose 1,6-bisphosphate <=> Glycerone phosphate + D-Glyceraldehyde 3-phosphate (R01068, EC 4.1.2.13). Catalysed by fructose-bisphosphate aldolase, class II: Q433_20410.
6. D-Fructose 1,6-bisphosphate => D-Fructose 6-phosphate. D-Fructose 1,6-bisphosphate + H2O <=> D-Fructose 6-phosphate + Orthophosphate (R00762, EC 3.1.3.11). Catalysed by fructose-1,6-bisphosphatase II: glpX (Q433_20390); fructose-1,6-bisphosphatase III: Q433_22125.
7. D-Fructose 6-phosphate + D-Glyceraldehyde 3-phosphate <=> D-Erythrose 4-phosphate + D-Xylulose 5-phosphate (R01067, EC 2.2.1.1). Catalysed by transketolase: Q433_10570, Q433_14385, Q433_14390.
8. D-Erythrose 4-phosphate + Glycerone phosphate => Sedoheptulose 1,7-bisphosphate. Sedoheptulose 1,7-bisphosphate <=> Glycerone phosphate + D-Erythrose 4-phosphate (R01829, EC 4.1.2.13). Catalysed by fructose-bisphosphate aldolase, class II: Q433_20410.
9. From the product of step 7: D-Erythrose 4-phosphate + D-Fructose 6-phosphate => Sedoheptulose 7-phosphate + D-Glyceraldehyde 3-phosphate. Sedoheptulose 7-phosphate + D-Glyceraldehyde 3-phosphate <=> D-Erythrose 4-phosphate + D-Fructose 6-phosphate (R08575, EC 2.2.1.2). Catalysed by transaldolase: Q433_20405.
10. From the product of step 8: Sedoheptulose 1,7-bisphosphate => Sedoheptulose 7-phosphate. Reaction R01845. No gene is listed for this step.
11. Sedoheptulose 7-phosphate + D-Glyceraldehyde 3-phosphate <=> D-Ribose 5-phosphate + D-Xylulose 5-phosphate (R01641, EC 2.2.1.1). Catalysed by transketolase: Q433_10570, Q433_14385, Q433_14390.
12. D-Ribose 5-phosphate <=> D-Ribulose 5-phosphate (R01056, EC 5.3.1.6). Catalysed by ribose 5-phosphate isomerase B: Q433_20295.
13. From the product of step 11: D-Xylulose 5-phosphate => D-Ribulose 5-phosphate. D-Ribulose 5-phosphate <=> D-Xylulose 5-phosphate (R01529, EC 5.1.3.1). Catalysed by ribulose-phosphate 3-epimerase: Q433_09050.
14. D-Ribulose 5-phosphate => D-Ribulose 1,5-bisphosphate. Reaction R01523. No gene is listed for this step.

Further reactions:
- Oxaloacetate => (S)-Malate. (S)-Malate + NAD+ <=> Oxaloacetate + NADH + H+ (R00342, EC 1.1.1.37). Catalysed by malate dehydrogenase: Q433_15775.
- Oxaloacetate => Phosphoenolpyruvate. ATP + Oxaloacetate <=> ADP + Phosphoenolpyruvate + CO2 (R00341, EC 4.1.1.49). Catalysed by phosphoenolpyruvate carboxykinase (ATP): Q433_16580.

Compounds on the reference map, across all species:
H2O; CO2; Pyruvate; Oxaloacetate; L-Alanine; L-Aspartate; Phosphoenolpyruvate; D-Fructose 6-phosphate; Glycerone phosphate; D-Ribose 5-phosphate; D-Glyceraldehyde 3-phosphate; (S)-Malate; 3-Phospho-D-glycerate; D-Ribulose 5-phosphate; D-Xylulose 5-phosphate; 3-Phospho-D-glyceroyl phosphate; D-Erythrose 4-phosphate; D-Fructose 1,6-bisphosphate; Sedoheptulose 1,7-bisphosphate; D-Ribulose 1,5-bisphosphate; Sedoheptulose 7-phosphate

The pathway described above: Carbon fixation in photosynthetic organisms - Bacillus subtilis subsp. subtilis OH 131.1
KEGG pathway bsus00710
Class: Metabolism > Energy metabolism

Related pathways:
- Glycolysis / Gluconeogenesis; Phenylalanine, tyrosine and tryptophan biosynthesis; Glyoxylate and dicarboxylate metabolism; Other carbon fixation pathways
